Synthesis and degradation of ketone bodies in Bacillus subtilis subsp. subtilis str. BAB-1
Subsystem of Path2Models BMID000000142613, a genome-scale metabolic model of Bacillus subtilis subsp. subtilis str. BAB-1. It holds 4 reactions and 6 genes.
The model assigns no subsystems; reactions are grouped by the KEGG pathway of their KEGG reaction, so a group may be only a fragment of its pathway. Arrows are two-way because the pipeline did not curate directions.

1. (R)-3-Hydroxybutanoate:NAD+ oxidoreductase (MNXR943_i), EC 1.1.1.30
   (R)-3-hydroxybutanoate + NAD(+) ⇌ H(+) + NADH(2-) + acetoacetate  (intracellular)
   Genes: I653_19135
   KEGG R01361

2. (S)-3-hydroxy-3-methylglutaryl-CoA acetoacetate-lyase (acetyl-CoA-forming) (MNXR2984_i), EC 4.1.3.4
   acetoacetate + acetyl-CoA(4-) ⇌ (3S)-3-hydroxy-3-methylglutaryl-CoA(5-)  (intracellular)
   Genes: I653_09470
   KEGG R01360

3. succinyl-CoA:acetoacetate CoA-transferase (MNXR3946_i), EC 2.8.3.5
   acetoacetate + succinyl-CoA(5-) ⇌ acetoacetyl-CoA(4-) + succinate(2-)  (intracellular)
   Genes: I653_19140 or I653_19145
   KEGG R00410

4. Acetyl-CoA:acetyl-CoA C-acetyltransferase (MNXR341_i), EC 2.3.1.16, 2.3.1.9
   CoA + acetoacetyl-CoA(4-) ⇌ 2 acetyl-CoA(4-)  (intracellular)
   Genes: I653_05235 or I653_11595
   KEGG R00238